A KEGG organism pathway
Organism: Panicum hallii (Hall's panicgrass) (Eukaryotes > Plants > Monocots > Grass family) (part 12 of 12)
Derived from the reference map by orthology, which does not show that the pathway is active here.

## Further reactions
- N-Acetyl-D-galactosaminyl-(N-acetylneuraminyl)-D-galactosyl-D-glucosylceramide <=> GM3. N-Acetyl-D-galactosaminyl-(N-acetylneuraminyl)-D-galactosyl-D-glucosylceramide + H2O <=> GM3 + N-Acetyl-D-galactosamine (R04586, EC 3.2.1.52). Catalysed by hexosaminidase: 112873998, 112882894, 112885080, 112887679, 112895115.
- 5-Hydroxyindoleacetaldehyde <=> 5-Hydroxyindoleacetate. 5-Hydroxyindoleacetaldehyde + NAD+ + H2O <=> 5-Hydroxyindoleacetate + H+ + NADH (R04903, EC 1.2.1.3). Catalysed by aldehyde dehydrogenase (NAD+): 112886472, 112888498, 112888778, 112889437, 112898710, 112902359; aldehyde dehydrogenase family 7 member A1: 112879547.
- 5-Hydroxykynurenamine <=> 5-Hydroxykynurenine. 5-Hydroxykynurenamine + CO2 <=> 5-Hydroxykynurenine (R04909, EC 4.1.1.28). Catalysed by aromatic-L-amino-acid/L-tryptophan decarboxylase: 112878703, 112888143, 112897228, 112897682, 112897684, 112901937, 112901938, 112902810, 112903284.
- L-Selenocystathionine <=> Selenohomocysteine. L-Selenocystathionine + H2O <=> Selenohomocysteine + Ammonia + Pyruvate (R04941, EC 4.4.1.13). Catalysed by cysteine-S-conjugate beta-lyase: 112890933.
- Selenohomocysteine <=> L-Selenomethionine. Selenohomocysteine + 5-Methyltetrahydropteroyltri-L-glutamate <=> L-Selenomethionine + Tetrahydropteroyltri-L-glutamate (R09365, EC 2.1.1.14). Catalysed by 5-methyltetrahydropteroyltriglutamate--homocysteine methyltransferase: 112875369, 112884405.
- L-Selenomethionine <=> Methaneselenol. L-Selenomethionine + H2O <=> Methaneselenol + Ammonia + 2-Oxobutanoate (R04770, EC 4.4.1.11). Catalysed by methionine-gamma-lyase: 112874211.
- L-Selenomethionine <=> Se-Methylselenomethionine. S-Adenosyl-L-methionine + L-Selenomethionine <=> S-Adenosyl-L-homocysteine + Se-Methylselenomethionine (R04772, EC 2.1.1.12). Catalysed by methionine S-methyltransferase: 112884997.
- L-Selenomethionine <=> Selenomethionyl-tRNA(Met). ATP + L-Selenomethionine + tRNA(Met) <=> AMP + Diphosphate + Selenomethionyl-tRNA(Met) (R04773, EC 6.1.1.10). Catalysed by methionyl-tRNA synthetase: 112874488, 112876677, 112876918.
- GA1 <=> GA2. GA1 + H2O <=> GA2 + D-Galactose (R05112, EC 3.2.1.23). Catalysed by beta-galactosidase: 112884453.
- GA2 <=> Lactosylceramide. GA2 + H2O <=> Lactosylceramide + N-Acetyl-D-galactosamine (R03492, EC 3.2.1.52). Catalysed by hexosaminidase: 112873998, 112882894, 112885080, 112887679, 112895115.
- Guanosine 3'-phosphate <=> Guanosine. Guanosine 3'-phosphate + H2O <=> Guanosine + Orthophosphate (R02148, EC 3.1.3.6). Catalysed by 5'/3'-nucleotidase: 112881583, 112895338.
- trans-3-Chloroacrylic acid <=> trans-3-Chloroallyl aldehyde. trans-3-Chloroallyl aldehyde + H2O <=> trans-3-Chloroacrylic acid + 2 H+ (R05237, EC 1.2.1.3). Catalysed by aldehyde dehydrogenase (NAD+): 112886472, 112888498, 112888778, 112889437, 112898710, 112902359.
- trans-3-Chloroallyl aldehyde <=> trans-3-Chloro-2-propene-1-ol. trans-3-Chloro-2-propene-1-ol + NAD+ <=> trans-3-Chloroallyl aldehyde + NADH + H+ (R05233, EC 1.1.1.1). Catalysed by alcohol dehydrogenase: 112874686, 112875638, 112879681; S-(hydroxymethyl)glutathione dehydrogenase / alcohol dehydrogenase: 112872547, 112875997, 112876324, 112876512, 112877628, 112881769, 112883023, 112902894.
- cis-3-Chloroacrylic acid <=> cis-3-Chloroallyl aldehyde. cis-3-Chloroallyl aldehyde + H2O <=> cis-3-Chloroacrylic acid + 2 H+ (R05238, EC 1.2.1.3). Catalysed by aldehyde dehydrogenase (NAD+): 112886472, 112888498, 112888778, 112889437, 112898710, 112902359.
- cis-3-Chloroallyl aldehyde <=> cis-3-Chloro-2-propene-1-ol. cis-3-Chloro-2-propene-1-ol + NAD+ <=> cis-3-Chloroallyl aldehyde + NADH + H+ (R05234, EC 1.1.1.1). Catalysed by alcohol dehydrogenase: 112874686, 112875638, 112879681; S-(hydroxymethyl)glutathione dehydrogenase / alcohol dehydrogenase: 112872547, 112875997, 112876324, 112876512, 112877628, 112881769, 112883023, 112902894.
- Chloroacetic acid <=> Chloroacetaldehyde. Chloroacetaldehyde + NAD+ + H2O <=> Chloroacetic acid + NADH + H+ (R05286, EC 1.2.1.3). Catalysed by aldehyde dehydrogenase (NAD+): 112886472, 112888498, 112888778, 112889437, 112898710, 112902359.
- 1-Phosphatidyl-1D-myo-inositol 3,5-bisphosphate <=> 1-Phosphatidyl-1D-myo-inositol 3-phosphate. ATP + 1-Phosphatidyl-1D-myo-inositol 3-phosphate <=> ADP + 1-Phosphatidyl-1D-myo-inositol 3,5-bisphosphate (R05802, EC 2.7.1.150). Catalysed by 1-phosphatidylinositol-3-phosphate 5-kinase: 112880381, 112881503, 112889535, 112889560, 112896622, 112897554, 112897666, 112899349.
- L-Allothreonine <=> Glycine. L-Allothreonine <=> Glycine + Acetaldehyde (R06171, EC 4.1.2.48). Catalysed by threonine aldolase: 112899729, 112901293.
- Kaempferol <=> Quercetin. Kaempferol + [Reduced NADPH---hemoprotein reductase] + Oxygen <=> Quercetin + [Oxidized NADPH---hemoprotein reductase] + H2O (R06538, EC 1.14.14.82). Catalysed by flavonoid 3'-monooxygenase: 112878303, 112903334.
- (-)-Epicatechin <=> Cyanidin. (-)-Epicatechin + 2 NADP+ <=> Cyanidin + 2 NADPH + H+ (R06542, EC 1.3.1.77). Catalysed by anthocyanidin reductase: 112899176, 112899177, 112899179.
- Cyanidin <=> Leucocyanidin. Cyanidin + Succinate + CO2 + 2 H2O <=> Leucocyanidin + 2-Oxoglutarate + Oxygen + H+ (R05036, EC 1.14.20.4). Catalysed by anthocyanidin synthase: 112888327.
- Leucocyanidin <=> Taxifolin. Leucocyanidin + NADP+ <=> Taxifolin + NADPH + H+ (R03636, EC 1.1.1.219). Catalysed by bifunctional dihydroflavonol 4-reductase/flavanone 4-reductase: 112892049.
- Leucocyanidin <=> Taxifolin. Leucocyanidin + 2-Oxoglutarate + Oxygen <=> Taxifolin + Succinate + CO2 + H2O (R05723, EC 1.14.20.4). Catalysed by anthocyanidin synthase: 112888327.
- 1-(1-Alkenyl)-sn-glycero-3-phosphoethanolamine <=> O-1-Alk-1-enyl-2-acyl-sn-glycero-3-phosphoethanolamine. O-1-Alk-1-enyl-2-acyl-sn-glycero-3-phosphoethanolamine + H2O <=> 1-(1-Alkenyl)-sn-glycero-3-phosphoethanolamine + Carboxylate (R07379, EC 3.1.1.4). Catalysed by secretory phospholipase A2: 112877272; TAG lipase / steryl ester hydrolase / phospholipase A2 / LPA acyltransferase: 112874731, 112891899.
- 3-Dehydroteasterone <=> Teasterone. Teasterone <=> 3-Dehydroteasterone (R07444, EC 1.14.-.-). Catalysed by steroid 3-oxidase: 112887547, 112893367.
- Cathasterone <=> 6-Oxocampestanol. 6-Oxocampestanol + Oxygen + NADPH <=> Cathasterone + NADP+ + H2O (R07430, EC 1.14.13.-). Catalysed by steroid 22S-hydroxylase: 112875152.
- Campestanol <=> 6-Deoxocathasterone. Campestanol + Oxygen + [Reduced NADPH---hemoprotein reductase] <=> 6-Deoxocathasterone + [Oxidized NADPH---hemoprotein reductase] + H2O (R07454, EC 1.14.14.178). Catalysed by steroid 22S-hydroxylase: 112875152; steroid 22S-hydroxylase: 112874677, 112901555.
- Typhasterol <=> Castasterone. Typhasterol + NADPH + H+ + Oxygen <=> Castasterone + NADP+ + H2O (R07470, EC 1.14.-.-). Catalysed by typhasterol/6-deoxotyphasterol 2alpha-hydroxylase: 112879662, 112881742, 112882684, 112883218, 112897217, 112897858.
- 9-cis-Retinol <=> 9-cis-Retinal. 9-cis-Retinol + NADP+ <=> 9-cis-Retinal + NADPH + H+ (R08383, EC 1.1.1.-). Catalysed by dehydrogenase/reductase SDR family member 4: 112887487.
- N-Acetyl-D-galactosamine <=> N-Acetyl-alpha-D-galactosamine 1-phosphate. N-Acetyl-D-galactosamine + ATP <=> N-Acetyl-alpha-D-galactosamine 1-phosphate + ADP (R08967, EC 2.7.1.157). Catalysed by N-acetylgalactosamine kinase: 112877055.
- 7(1)-Hydroxychlorophyll a <=> Chlorophyll b. 7(1)-Hydroxychlorophyll a + NAD+ <=> Chlorophyll b + NADH + H+ (R09069, EC 1.1.1.294). Catalysed by chlorophyll(ide) b reductase: 112877491, 112895443.
- Chlorophyll b <=> Chlorophyllide b. Chlorophyllide b + Phytyl diphosphate <=> Chlorophyll b + Diphosphate (R09067, EC 2.5.1.62). Catalysed by chlorophyll/bacteriochlorophyll a synthase: 112893442.
- Chlorophyll b <=> Chlorophyllide b. Chlorophyll b + H2O <=> Chlorophyllide b + Phytol (R09068, EC 3.1.1.14). Catalysed by chlorophyllase: 112873530, 112880278, 112896417.
- 7(1)-Hydroxychlorophyll a <=> Chlorophyll b. 7(1)-Hydroxychlorophyll a + NADP+ <=> Chlorophyll b + NADPH + H+ (R09070, EC 1.1.1.294). Catalysed by chlorophyll(ide) b reductase: 112877491, 112895443.
- 7(1)-Hydroxychlorophyll a <=> Chlorophyll a. 7(1)-Hydroxychlorophyll a + 2 Reduced ferredoxin + 2 H+ <=> Chlorophyll a + 2 Oxidized ferredoxin + H2O (R09071, EC 1.17.7.2). Catalysed by 7-hydroxymethyl chlorophyll a reductase: 112896687.
- Links Long-chain acyl-CoA and CoA. Long-chain acyl-CoA + H2O <=> Long-chain fatty acid + CoA (R09450, EC 3.1.2.2). Catalysed by acyl-coenzyme A thioesterase 1/2/4: 112899284.
- Leukotriene C4 <=> Leukotriene D4. Leukotriene C4 + H2O <=> Leukotriene D4 + L-Glutamate (R09875, EC 3.4.19.14). Catalysed by gamma-glutamyltranspeptidase / glutathione hydrolase / leukotriene-C4 hydrolase: 112895703, 112901603.
- Linamarin <=> Acetone cyanohydrin. Linamarin + H2O <=> Acetone cyanohydrin + beta-D-Glucose (R10040, EC 3.2.1.21). Catalysed by beta-glucosidase: 112876379, 112876380, 112881730, 112881864, 112882133, 112882888, 112885024, 112886519, 112886691, 112888621, 112888873, 112892035, 112894491, 112895449, 112896982, 112899712, 112899713, 112899715, 112899718, 112903207; beta-glucosidase: 112875211, 112875325, 112876527, 112885827, 112887006, 112894570, 112894582, 112894843, 112902365; beta-glucosidase: 112877084, 112877658, 112880431, 112887486, 112899734, 112899735, 112899831, 112900007, 112900008.
- Very-long-chain (3R)-3-hydroxyacyl-CoA <=> Very-long-chain 3-oxoacyl-CoA. Very-long-chain (3R)-3-hydroxyacyl-CoA + NADP+ <=> Very-long-chain 3-oxoacyl-CoA + NADPH + H+ (R10826, EC 1.1.1.330). Catalysed by 17beta-estradiol 17-dehydrogenase / very-long-chain 3-oxoacyl-CoA reductase: 112879077, 112890125, 112890294, 112898972, 112900751, 112900752.
- Very-long-chain (3R)-3-hydroxyacyl-CoA <=> Very-long-chain trans-2,3-dehydroacyl-CoA. Very-long-chain (3R)-3-hydroxyacyl-CoA <=> Very-long-chain trans-2,3-dehydroacyl-CoA + H2O (R10827, EC 4.2.1.134). Catalysed by very-long-chain (3R)-3-hydroxyacyl-CoA dehydratase: 112885929, 112893032, 112894083.
- 1-Phosphatidyl-1D-myo-inositol 3,5-bisphosphate <=> 1-Phosphatidyl-1D-myo-inositol 5-phosphate. 1-Phosphatidyl-1D-myo-inositol 3,5-bisphosphate + H2O <=> 1-Phosphatidyl-1D-myo-inositol 5-phosphate + Orthophosphate (R10928, EC 3.1.3.95). Catalysed by myotubularin-related protein 1/2: 112897025.
- (S)-2-Aminobutanoate <=> 2-Oxobutanoate. (S)-2-Aminobutanoate + 2-Oxoglutarate <=> 2-Oxobutanoate + L-Glutamate (R10991, EC 2.6.1.42). Catalysed by branched-chain amino acid aminotransferase: 112872594, 112874239, 112878162, 112901472.
- (S)-2-Aminobutanoate <=> 2-Oxobutanoate. L-Alanine + 2-Oxobutanoate <=> Pyruvate + (S)-2-Aminobutanoate (R10992, EC 2.6.1.44). Catalysed by alanine-glyoxylate transaminase / (R)-3-amino-2-methylpropionate-pyruvate transaminase: 112872622, 112877983, 112884662.
- (S)-2-Aminobutanoate <=> gamma-L-Glutamyl-L-2-aminobutyrate. ATP + L-Glutamate + (S)-2-Aminobutanoate <=> ADP + Orthophosphate + gamma-L-Glutamyl-L-2-aminobutyrate (R10993, EC 6.3.2.2). Catalysed by glutamate---cysteine ligase: 112886149, 112894044.
- gamma-L-Glutamyl-L-2-aminobutyrate <=> Ophthalmate. ATP + gamma-L-Glutamyl-L-2-aminobutyrate + Glycine <=> ADP + Orthophosphate + Ophthalmate (R10994, EC 6.3.2.3). Catalysed by glutathione synthase: 112884660, 112892591, 112903410.
- 1-Phosphatidyl-1D-myo-inositol 3,5-bisphosphate <=> 1-Phosphatidyl-1D-myo-inositol 3-phosphate. 1-Phosphatidyl-1D-myo-inositol 3,5-bisphosphate + H2O <=> 1-Phosphatidyl-1D-myo-inositol 3-phosphate + Orthophosphate (R12124, EC 3.1.3.-). Catalysed by phosphatidylinositol 3,5-bisphosphate 5-phosphatase: 112877745, 112888802, 112889126, 112897394.
- Polyprenol <=> Dolichol. Dolichol + NADP+ <=> Polyprenol + NADPH + H+ (R12299, EC 1.3.1.94). Catalysed by 3-oxo-5-alpha-steroid 4-dehydrogenase 3 / polyprenol reductase: 112901740.
- Dolichol <=> Dolichyl phosphate. CTP + Dolichol <=> CDP + Dolichyl phosphate (R01018, EC 2.7.1.108). Catalysed by dolichol kinase: 112885865.
- Dolichal <=> ditrans,polycis-Polyprenal. Dolichal + NADP+ <=> ditrans,polycis-Polyprenal + NADPH + H+ (R13444, EC 1.3.1.94). Catalysed by 3-oxo-5-alpha-steroid 4-dehydrogenase 3 / polyprenol reductase: 112901740.
- C22972 <=> C22966 + Hexadecanoic acid. C22972 + H2O <=> C22966 + Hexadecanoic acid (R12687, EC 3.-.-.-). Catalysed by GPI inositol-deacylase: 112883130.
- C22966 <=> C22967. C22966 + H2O <=> C22967 + Unsaturated fatty acid (R13395, EC 3.1.1.-). Catalysed by post-GPI attachment to proteins factor 3: 112875496, 112883976, 112894408.
- Daidzin <=> Daidzein. Daidzin + H2O <=> Daidzein + beta-D-Glucose (R13051, EC 3.2.1.21). Catalysed by beta-glucosidase: 112875211, 112875325, 112876527, 112885827, 112887006, 112894570, 112894582, 112894843, 112902365; beta-glucosidase: 112877084, 112877658, 112880431, 112887486, 112899734, 112899735, 112899831, 112900007, 112900008.
- Acyl-[acyl-carrier protein] + Malonyl-[acyl-carrier protein] <=> 3-Oxoacyl-[acyl-carrier protein] + CO2 + Acyl-carrier protein (R02768, EC 2.3.1.179). Catalysed by 3-oxoacyl-[acyl-carrier-protein] synthase II: 112875024, 112878935, 112882547, 112890678, 112898725.

## Other genes on the map
- 112899029: cytochrome b-c1 complex subunit Rieske, mitochondrial [K00411; EC 7.1.1.8]
- 112899595: cytochrome b-c1 complex subunit Rieske, mitochondrial-like [K00411; EC 7.1.1.8]
- 112903814: LOW QUALITY PROTEIN: uncharacterized protein LOC112903814 [K00412]
- 112891552: LOW QUALITY PROTEIN: cytochrome c1-1, heme protein, mitochondrial-like [K00413]
- 112897529: cytochrome c1-2, heme protein, mitochondrial [K00413]
- 112883999: cytochrome b-c1 complex subunit 6-like [K00416]
- 112902301: cytochrome b-c1 complex subunit 6-like [K00416]
- 112874825: cytochrome b-c1 complex subunit 7-like [K00417]
- 112879848: cytochrome b-c1 complex subunit 7-2-like isoform X1 [K00417]
- 112877300: cytochrome b-c1 complex subunit 9 [K00419]
- 112874367: plasma membrane ATPase 1-like [K01535; EC 7.1.2.1]
- 112874759: plasma membrane ATPase-like [K01535; EC 7.1.2.1]
- 112874920: plasma membrane ATPase 1-like [K01535; EC 7.1.2.1]
- 112879375: ATPase 8, plasma membrane-type-like isoform X1 [K01535; EC 7.1.2.1]
- 112880306: plasma membrane ATPase 1 [K01535; EC 7.1.2.1]
- 112885742: plasma membrane ATPase 1 [K01535; EC 7.1.2.1]
- 112888857: ATPase 6, plasma membrane-type-like [K01535; EC 7.1.2.1]
- 112889057: plasma membrane ATPase 4-like isoform X1 [K01535; EC 7.1.2.1]
- 112897489: plasma membrane ATPase-like [K01535; EC 7.1.2.1]
- 112901456: LOW QUALITY PROTEIN: plasma membrane ATPase-like [K01535; EC 7.1.2.1]
- 112874976: ATP synthase subunit b', chloroplastic [K02109]
- 112872909: ATP synthase delta chain, chloroplastic-like [K02113]
- 112880555: ATP synthase subunit gamma, chloroplastic [K02115]
- 112895992: uncharacterized protein LOC112895992 [K02132]
- 112886203: ATP synthase subunit beta, mitochondrial [K02133; EC 7.1.2.2]
- 112893233: ATP synthase subunit beta, mitochondrial [K02133; EC 7.1.2.2]
- 112893760: ATP synthase subunit beta, mitochondrial-like [K02133; EC 7.1.2.2]
- 112882704: ATP synthase subunit delta', mitochondrial [K02134]
- 112891376: ATP synthase subunit epsilon, mitochondrial [K02135]
- 112877182: ATP synthase subunit gamma, mitochondrial [K02136]
- 112889114: ATP synthase subunit O, mitochondrial [K02137]
- 112880737: ATP synthase subunit d, mitochondrial-like [K02138]
- 112897972: ATP synthase subunit d, mitochondrial-like [K02138]
- 112891624: uncharacterized protein LOC112891624 [K02140]
- 112893966: uncharacterized protein LOC112893966 [K02140]
- 112882372: probable V-type proton ATPase subunit H [K02144]
- 112891195: V-type proton ATPase catalytic subunit A-like isoform X1 [K02145; EC 7.1.2.2]
- 112893092: V-type proton ATPase catalytic subunit A [K02145; EC 7.1.2.2]
- 112895260: probable V-type proton ATPase subunit d [K02146]
- 112875615: V-type proton ATPase subunit B 2-like [K02147]
- 112889239: V-type proton ATPase subunit B 1 [K02147]
- 112887594: V-type proton ATPase subunit C [K02148]
- 112896709: V-type proton ATPase subunit D-like [K02149]
- 112899367: V-type proton ATPase subunit D-like [K02149]
- 112900027: V-type proton ATPase subunit D-like [K02149]
- 112887368: V-type proton ATPase subunit E isoform X1 [K02150]
- 112893912: V-type proton ATPase subunit E-like [K02150]
- 112895880: V-type proton ATPase subunit E-like [K02150]
- 112888800: V-type proton ATPase subunit F [K02151]
- 112893589: V-type proton ATPase subunit F-like [K02151]
- 112881474: V-type proton ATPase subunit G 1-like [K02152]
- 112899802: V-type proton ATPase subunit G1-like [K02152]
- 112890870: V-type proton ATPase subunit e1-like [K02153]
- 112874747: V-type proton ATPase subunit a3-like [K02154]
- 112893170: V-type proton ATPase subunit a1 [K02154]
- 112886994: V-type proton ATPase 16 kDa proteolipid subunit [K02155]
- 112887196: V-type proton ATPase 16 kDa proteolipid subunit-like [K02155]
- 112894915: V-type proton ATPase 16 kDa proteolipid subunit-like [K02155]
- 112903091: V-type proton ATPase 16 kDa proteolipid subunit-like [K02155]
- 112873483: cytochrome c oxidase assembly protein COX11, mitochondrial [K02258]
- 112881994: cytochrome c oxidase copper chaperone 2-like [K02260]
- 112884626: putative cytochrome c oxidase subunit 5b-like [K02265]
- 112891152: putative cytochrome c oxidase subunit 5b-like [K02265]
- 112895676: putative cytochrome c oxidase subunit 5b-like [K02265]
- 112875490: cytochrome c oxidase subunit 6a, mitochondrial [K02266]
- 112877774: cytochrome c oxidase subunit 6b-1-like [K02267]
- 112883024: cytochrome c oxidase subunit 6b-1-like [K02267]
- 112886193: cytochrome c oxidase subunit 6b-3 [K02267]
- 112900460: cytochrome c oxidase subunit 6b-2-like [K02267]
- 112890909: plastocyanin, chloroplastic-like [K02638]
- 112872660: ferredoxin C 1, chloroplastic [K02639]
- 112876153: ferredoxin-3, chloroplastic [K02639]
- 112877757: ferredoxin C 2, chloroplastic [K02639]
- 112880338: ferredoxin, root R-B2-like [K02639]
- 112886234: ferredoxin-6, chloroplastic-like [K02639]
- 112895578: ferredoxin, root R-B1-like [K02639]
- 112897568: ferredoxin-like [K02639]
- 112897570: ferredoxin [K02639]
- 112898857: uncharacterized protein LOC112898857 isoform X1 [K02639]
- 112878117: ferredoxin--NADP reductase, root isozyme, chloroplastic [K02641; EC 1.18.1.2]
- 112880011: ferredoxin--NADP reductase, embryo isozyme, chloroplastic [K02641; EC 1.18.1.2]
- 112883051: ferredoxin--NADP reductase, leaf isozyme 1, chloroplastic-like [K02641; EC 1.18.1.2]
- 112877835: photosystem I reaction center subunit II, chloroplastic [K02692]
- 112880317: photosystem I reaction center subunit IV, chloroplastic-like [K02693]
- 112893626: uncharacterized protein LOC112893626 isoform X1 [K02693]
- 112876059: photosystem I reaction center subunit III, chloroplastic [K02694]
- 112884181: photosystem I reaction center subunit VI, chloroplastic [K02695]
- 112882594: photosystem I reaction center subunit psaK, chloroplastic [K02698]
- 112885046: photosystem I reaction center subunit XI, chloroplastic [K02699]
- 112887447: photosystem I reaction center subunit N, chloroplastic [K02701]
- 112893793: oxygen-evolving enhancer protein 1, chloroplastic [K02716]
- 112874578: psbP-like protein 1, chloroplastic isoform X1 [K02717]
- 112889850: oxygen-evolving enhancer protein 2, chloroplastic [K02717]
- 112886781: photosystem II reaction center W protein, chloroplastic-like [K02721]
- 112895889: photosystem II reaction center W protein, chloroplastic-like [K02721]
- 112897865: photosystem II core complex proteins psbY, chloroplastic [K02723]
- 112880719: photosystem II 10 kDa polypeptide, chloroplastic-like isoform X1 [K03541]
- 112897157: photosystem II 10 kDa polypeptide, chloroplastic [K03541]
- 112894863: photosystem II 22 kDa protein, chloroplastic [K03542]
- 112895794: V-type proton ATPase subunit c''2 [K03661]
- 112882767: internal alternative NAD(P)H-ubiquinone oxidoreductase A1, mitochondrial-like [K03885; EC 1.6.5.9]
- 112889922: external alternative NAD(P)H-ubiquinone oxidoreductase B1, mitochondrial [K03885; EC 1.6.5.9]
- 112891351: internal alternative NAD(P)H-ubiquinone oxidoreductase A1, mitochondrial-like [K03885; EC 1.6.5.9]
- 112894190: external alternative NAD(P)H-ubiquinone oxidoreductase B3, mitochondrial-like [K03885; EC 1.6.5.9]
- 112897920: external alternative NAD(P)H-ubiquinone oxidoreductase B2, mitochondrial-like [K03885; EC 1.6.5.9]
- 112882785: NADH dehydrogenase [ubiquinone] iron-sulfur protein 4, mitochondrial [K03937]
- 112896337: NADH dehydrogenase [ubiquinone] iron-sulfur protein 5-B [K03938]
- 112896327: NADH dehydrogenase [ubiquinone] iron-sulfur protein 6, mitochondrial [K03939]
- 112883966: NADH dehydrogenase [ubiquinone] 1 alpha subcomplex subunit 1 [K03945]
- 112901540: NADH dehydrogenase [ubiquinone] 1 alpha subcomplex subunit 2 [K03946]
- 112875494: probable NADH dehydrogenase [ubiquinone] 1 alpha subcomplex subunit 5, mitochondrial [K03949]
- 112895953: NADH dehydrogenase [ubiquinone] 1 alpha subcomplex subunit 6 [K03950]
- 112878016: NADH dehydrogenase [ubiquinone] 1 alpha subcomplex subunit 8-B-like [K03952]
- 112878136: NADH dehydrogenase [ubiquinone] 1 alpha subcomplex subunit 9, mitochondrial [K03953]
- 112875480: acyl carrier protein 3, mitochondrial [K03955]
- 112878355: acyl carrier protein 2, mitochondrial-like [K03955]
- 112879364: acyl carrier protein 1, mitochondrial [K03955]
- 112883933: acyl carrier protein 2, mitochondrial-like [K03955]
- 112878047: NADH dehydrogenase [ubiquinone] 1 beta subcomplex subunit 7 [K03963]
- 112888812: NADH dehydrogenase [ubiquinone] 1 beta subcomplex subunit 9 [K03965]
- 112872554: NADH dehydrogenase [ubiquinone] 1 beta subcomplex subunit 10-B-like [K03966]
- 112895589: glycosylphosphatidylinositol anchor attachment 1 protein-like isoform X1 [K05289]
- 112895590: glycosylphosphatidylinositol anchor attachment 1 protein-like isoform X1 [K05289]
- 112895592: glycosylphosphatidylinositol anchor attachment 1 protein-like isoform X1 [K05289]
- 112902254: putative GPI-anchor transamidase [K05290]
- 112895002: GPI transamidase component PIG-S [K05291]
- 112889572: GPI transamidase component PIG-T isoform X1 [K05292]
- 112881604: phosphatidylinositol glycan anchor biosynthesis class U protein-like isoform X1 [K05293]
- 112887414: cytochrome c [K08738]
- 112901512: cytochrome c-like [K08738]
- 112882892: photosynthetic NDH subunit of lumenal location 3, chloroplastic [K08901]
- 112888181: uncharacterized protein LOC112888181 [K08901]
- 112894194: photosynthetic NDH subunit of lumenal location 2, chloroplastic [K08901]
- 112900780: uncharacterized protein LOC112900780 [K08901]
- 112875418: photosystem II repair protein PSB27-H1, chloroplastic [K08902]
- 112895316: photosystem II reaction center PSB28 protein, chloroplastic [K08903]
- 112873543: photosystem I reaction center subunit V, chloroplastic-like [K08905]
- 112879886: photosystem I reaction center subunit V, chloroplastic [K08905]
- 112880629: cytochrome c6, chloroplastic [K08906]
- 112890178: chlorophyll a-b binding protein 1B-21, chloroplastic [K08907]
- 112880428: photosystem I chlorophyll a/b-binding protein 2, chloroplastic [K08908]
- 112880534: photosystem I chlorophyll a/b-binding protein 6, chloroplastic isoform X1 [K08908]
- 112889665: photosystem I chlorophyll a/b-binding protein 3-1, chloroplastic [K08909]
- 112897663: chlorophyll a-b binding protein P4, chloroplastic [K08910]
- 112885434: photosystem I chlorophyll a/b-binding protein 5, chloroplastic [K08911]
- 112880660: chlorophyll a-b binding protein 1, chloroplastic [K08912]
- 112887726: chlorophyll a-b binding protein M9, chloroplastic [K08912]
- 112894107: chlorophyll a-b binding protein of LHCII type 1-like [K08912]
- 112895989: chlorophyll a-b binding protein of LHCII type 1-like [K08912]
- 112875317: chlorophyll a-b binding protein 5, chloroplastic [K08913]
- 112880757: chlorophyll a-b binding protein of LHCII type III, chloroplastic [K08914]
- 112882873: chlorophyll a-b binding protein CP29.1, chloroplastic-like [K08915]
- 112902425: chlorophyll a-b binding protein CP26, chloroplastic [K08916]
- 112899218: chlorophyll a-b binding protein CP24 10B, chloroplastic [K08917]
- 112886426: fatty acid desaturase DES2 [K10256; EC 1.14.19.6, 1.14.19.22]
- 112890525: fatty acid desaturase DES2-like [K10256; EC 1.14.19.6, 1.14.19.22]
- 112896900: fatty acid desaturase DES2-like [K10256; EC 1.14.19.6, 1.14.19.22]
- 112874782: probable NADH dehydrogenase [ubiquinone] 1 alpha subcomplex subunit 12 [K11352]
- 112877998: NADH dehydrogenase [ubiquinone] 1 alpha subcomplex subunit 13-B [K11353]
- 112883418: chlorophyll a-b binding protein 7, chloroplastic [K14172]
- 112901670: photosystem I subunit O [K14332]
- 112883882: alpha-(1,4)-fucosyltransferase [K14412; EC 2.4.1.65]
- 112888982: beta-1,3-galactosyltransferase GALT1 [K14413; EC 2.4.1.-]
- 112897464: beta-1,3-galactosyltransferase GALT1-like isoform X1 [K14413; EC 2.4.1.-]
- 112887557: probable isoprenylcysteine alpha-carbonyl methylesterase ICME [K15889; EC 3.1.1.-]
- 112888563: probable isoprenylcysteine alpha-carbonyl methylesterase ICMEL1 [K15889; EC 3.1.1.-]
- 112894254: probable isoprenylcysteine alpha-carbonyl methylesterase ICMEL2 isoform X1 [K15889; EC 3.1.1.-]
- 112887405: putative membrane-bound O-acyltransferase C24H6.01c isoform X1 [K25162]

The pathway described above: Metabolic pathways - Panicum hallii (Hall's panicgrass)
KEGG pathway phai01100

## Modules complete in this genome
- Lysine biosynthesis, DAP aminotransferase pathway, aspartate => lysine (M00527)
- Tocopherol/tocotorienol biosynthesis, homogentisate + phytyl/geranylgeranyl-PP => tocopherol/tocotorienol (M00112)
- Jasmonic acid biosynthesis (M00113)
- Valine/isoleucine biosynthesis, pyruvate => valine / 2-oxobutanoate => isoleucine (M00019)
- Serine biosynthesis, glycerate-3P => serine (M00020)
- Cysteine biosynthesis, serine => cysteine (M00021)
- Shikimate pathway, phosphoenolpyruvate + erythrose-4P => chorismate (M00022)
- Tryptophan biosynthesis, chorismate => tryptophan (M00023)
- GABA (gamma-Aminobutyrate) shunt (M00027)
- Riboflavin biosynthesis, plants and bacteria, GTP => riboflavin/FMN/FAD (M00125)
- Tetrahydrofolate biosynthesis, GTP => THF (M00126)
- Ethylene biosynthesis, methionine => ethylene (M00368)
- C10-C20 isoprenoid biosynthesis, bacteria (M00364)
- C10-C20 isoprenoid biosynthesis, plants (M00366)
- Ornithine biosynthesis, glutamate => ornithine (M00028)
- Pyrimidine degradation, uracil => beta-alanine, thymine => 3-aminoisobutanoate (M00046)
- De novo purine biosynthesis, PRPP + glutamine => IMP (M00048)
- Adenine ribonucleotide biosynthesis, IMP => ADP,ATP (M00049)
- Guanine ribonucleotide biosynthesis, IMP => GDP,GTP (M00050)
- Pyrimidine ribonucleotide biosynthesis, UMP => UDP/UTP,CDP/CTP (M00052)
- Inositol phosphate metabolism, Ins(1,3,4)P3 => phytate (M00132)
- Polyamine biosynthesis, arginine => ornithine => putrescine (M00134)
- Deoxyribonucleotide biosynthesis, ADP/GDP/CDP/UDP => dATP/dGTP/dCTP/dUTP (M00053)
- Methionine salvage pathway (M00034)
- Leucine degradation, leucine => acetoacetate + acetyl-CoA (M00036)
- Tyrosine biosynthesis, chorismate => arogenate => tyrosine (M00040)
- beta-Oxidation, acyl-CoA synthesis (M00086)
- Flavanone biosynthesis, phenylalanine => naringenin (M00137)
- Flavonoid biosynthesis, naringenin => pelargonidin (M00138)
- N-glycan precursor biosynthesis (M00055)
- Monolignol biosynthesis, phenylalanine/tyrosine => monolignol (M00039)
- Tyrosine degradation, tyrosine => homogentisate (M00044)
- Succinate dehydrogenase (ubiquinone) (M00148)
- Citrate cycle, first carbon oxidation, oxaloacetate => 2-oxoglutarate (M00010)
- Citrate cycle, second carbon oxidation, 2-oxoglutarate => oxaloacetate (M00011)
- Glyoxylate cycle (M00012)
- Glycolysis, core module involving three-carbon compounds (M00002)
- Gluconeogenesis, oxaloacetate => fructose-6P (M00003)
- Pentose phosphate pathway (Pentose phosphate cycle) (M00004)
- PRPP biosynthesis, ribose-5P => PRPP (M00005)
- Pentose phosphate pathway, oxidative phase, glucose-6P => ribulose-5P (M00006)
- Glycolysis (Embden-Meyerhof pathway), glucose => pyruvate (M00001)
- Abscisic acid biosynthesis, plants, 9'-cis-neoxanthin/9-cis-violaxanthin => abscisic acid (M00372)
- Ascorbate biosynthesis, plants, fructose-6P => ascorbate (M00114)
- NAD biosynthesis, aspartate => quinolinate => NAD (M00115)
- Glutathione biosynthesis, glutamate => glutathione (M00118)
- Fatty acid elongation in endoplasmic reticulum (M00415)
- Pentose phosphate pathway, non-oxidative phase, fructose-6P => ribose-5P (M00007)
- Citrate cycle (TCA cycle, Krebs cycle) (M00009)
- Cyanogenic glycoside biosynthesis, tyrosine => dhurrin (M00369)
- Proline biosynthesis, glutamate => proline (M00015)
- Methionine biosynthesis, aspartate => homoserine => methionine (M00017)
- Threonine biosynthesis, aspartate => homoserine => threonine (M00018)
- Coenzyme A biosynthesis, pantothenate => CoA (M00120)
- Heme biosynthesis, plants and bacteria, glutamate => heme (M00121)
- Biotin biosynthesis, pimeloyl-ACP/CoA => biotin (M00123)
- C5 isoprenoid biosynthesis, mevalonate pathway (M00095)
- C5 isoprenoid biosynthesis, non-mevalonate pathway (M00096)
- Lycopene biosynthesis, geranylgeranyl-PP => lycopene (M00097)
- Acylglycerol degradation (M00098)
- Sphingosine biosynthesis (M00099)
- Sphingosine degradation (M00100)
- C4-dicarboxylic acid cycle, phosphoenolpyruvate carboxykinase type (M00170)
- C4-dicarboxylic acid cycle, NAD - malic enzyme type (M00171)
- C4-dicarboxylic acid cycle, NADP - malic enzyme type (M00172)
- Cytochrome bc1 complex respiratory unit (M00151)
- UDP-Glc biosynthesis, Glc => UDP-Glc (M00549)
- Betaine biosynthesis, choline => betaine (M00555)
- Glycine cleavage system (M00621)
- Assimilatory nitrate reduction, nitrate => ammonia (M00531)
- Photorespiration (M00532)
- N-glycosylation by oligosaccharyltransferase (M00072)
- N-glycan precursor trimming (M00073)
- Isoleucine biosynthesis, threonine => 2-oxobutanoate => isoleucine (M00570)
- Leucine biosynthesis, 2-oxoisovalerate => 2-oxoisocaproate (M00432)
- Pectin degradation (M00081)
- Fatty acid biosynthesis, initiation (M00082)
- Fatty acid biosynthesis, elongation (M00083)
- CAM (Crassulacean acid metabolism), dark (M00168)
- Pyruvate oxidation, pyruvate => acetyl-CoA (M00307)
- beta-Oxidation (M00087)
- Triacylglycerol biosynthesis (M00089)
- Phosphatidylethanolamine (PE) biosynthesis, ethanolamine => PE (M00092)
- Ceramide biosynthesis (M00094)
- Reductive pentose phosphate cycle (Calvin cycle) (M00165)
- CAM (Crassulacean acid metabolism), light (M00169)
- Arginine biosynthesis, ornithine => arginine (M00844)
- Glycogen biosynthesis, glucose-1P => glycogen/starch (M00854)
- Lipoic acid biosynthesis, plants and bacteria, octanoyl-ACP => dihydrolipoyl-E2/H (M00881)
- Lipoic acid biosynthesis, eukaryotes, octanoyl-ACP => dihydrolipoyl-H (M00882)
- Molybdenum cofactor biosynthesis, GTP => molybdenum cofactor (M00880)
- UDP-GlcNAc biosynthesis, eukaryotes, Fru-6P => UDP-GlcNAc (M00892)
- Phenylalanine biosynthesis, chorismate => arogenate => phenylalanine (M00910)
- Pyrimidine deoxyribonucleotide biosynthesis, UDP => dTTP (M00938)
- Gibberellin A12 biosynthesis, plants, GAPP => GA12 (M00927)
- Proline degradation, proline => glutamate (M00970)
- Proline metabolism (M00972)
- Phytosterol biosynthesis, squalene 2,3-epoxide => campesterol/sitosterol (M00917)
- Phylloquinone biosynthesis, chorismate (+ phytyl-PP) => phylloquinol (M00932)
- Plastoquinone biosynthesis, homogentisate + solanesyl-PP => plastoquinol (M00933)
- Mugineic acid biosynthesis, methionine => 3-epihydroxymugineic acid (M00953)
- Pyridoxal phosphate biosynthesis, R5P + glyceraldehyde-3P + glutamine => pyridoxal-P (M00916)
- Thiamine biosynthesis, plants, AIR (+ NAD+) => TMP/thiamine/TPP (M00897)
- Thiamine salvage pathway, HMP/HET => TMP (M00899)
- Melatonin biosynthesis, plants, tryptophan => serotonin => melatonin (M00936)
- Gibberellin A4/A1 biosynthesis, plants, GA12/GA53 => GA4/GA1 (M00928)
- UDP-L-Ara biosynthesis, L-Ala => UDP-L-Ala (M00998)
- GDP-L-Fuc biosynthesis, GDP-Man => GDP-L-Fuc (M01016)
- UDP-Xyl/L-Ara biosynthesis, UDP-Glc => UDP-Xyl => UDP-L-Ala (M00997)
- Lutein biosynthesis, plants, lycopene => lutein (M01040)
- UDP-GlcA/GalA biosynthesis, UDP-Glc => UDP-GlcA => UDP-GalA (M00999)
- Sulfoquinovosyldiacylglycerol (SQDG) biosynthesis, glucose-1P => SQDG (M01048)
- UDP-L-Rha biosynthesis, UDP-Glc => UDP-L-Rha (M01021)
- UDP-GlcA biosynthesis, myo-inositol => GlcA => UDP-GlcA (M00994)
- Xanthophyll cycle (M01046)
- UDP-GlcNAc biosynthesis, GlcNAc => UDP-GlcNAc (M01003)
- GDP-Man biosynthesis, Man => GDP-Man (M01015)
- Assimilatory sulfate reduction, plants, sulfate => H2S (M00987)
- Zeaxanthin biosynthesis, lycopene => beta-carotene => zeaxanthin (M01045)
- GDP-L-Fuc biosynthesis, L-Fuc => GDP-L-Fuc (M01001)
- GDP-Man biosynthesis, Fru-6P => GDP-Man (M01000)
